A KEGG organism pathway
Organism: Haloquadratum walsbyi DSM 16790 (Prokaryotes > Archaea > Methanobacteriota > Haloquadratum)
Projected from a reference pathway through KEGG orthologs, so not all of it need apply to this organism.

Genes:
  secE (HQ_1242A): protein translocase subunit SecE [K07342]
  cdc48b (HQ_2716A): AAA-type ATPase (CDC48 subfamily) [K13525]
  cdc48a (HQ_3177A): AAA-type ATPase (CDC48 subfamily) [K13525]
  hsp20E (HQ_1069A): Hsp20-type molecular chaperone [K13993]
  hsp20D (HQ_1177A): Hsp20-type molecular chaperone [K13993]
  hsp20A (HQ_1393A): Hsp20-type molecular chaperone [K13993]
  hsp20B (HQ_1810A): Hsp20-type molecular chaperone [K13993]
  hsp20C (HQ_3346A): Hsp20-type molecular chaperone [K13993]
  tif2a (HQ_1255A): translation initiation factor aIF-2 alpha subunit [K03237]

Name of this pathway: Protein processing in endoplasmic reticulum - Haloquadratum walsbyi DSM 16790
KEGG pathway hwa04141
Class: Genetic Information Processing > Folding, sorting and degradation
